Biotin metabolism in Staphylococcus epidermidis VCU117
Subsystem of AGORA2 Staphylococcus epidermidis VCU117, a genome-scale metabolic model of Staphylococcus epidermidis VCU117, version 2.01. It holds 10 reactions and 12 genes.

1. 8-amino-7-oxononanoate synthase (AOXSr), EC 2.3.1.47
   L-alanine + H+ + Pimeloyl-CoA <=> 8-Amino-7-oxononanoate + CO2 + CoA  (cytosol)
   MetaNetX MNXR733

2. adenosylmethionine-8-amino-7-oxononanoate transaminase (AMAOTr), EC 2.6.1.62
   8-Amino-7-oxononanoate + S-Adenosyl-L-methionine <=> S-Adenosyl-4-methylthio-2-oxobutanoate + 7,8-Diaminononanoate  (cytosol)
   Genes: 904335.3.892.peg
   MetaNetX MNXR700

3. dethiobiotin synthase (DBTS), EC 6.3.3.3
   ATP + CO2 + 7,8-Diaminononanoate => ADP + Dethiobiotin + 3 H+ + phosphate  (cytosol)
   Genes: 904335.3.891.peg
   MetaNetX MNXR1455

4. Biotin synthase (BTS4), EC 2.8.1.6
   S-Adenosyl-L-methionine + Dethiobiotin + Sulfur => Biotin + 5-Deoxyadenosine + H+ + L-methionine  (cytosol)
   Genes: 904335.3.138.peg
   MetaNetX MNXR81823

5. Biotin-amide amidohydrolase (BAAH)
   Biotin amide + H2O <=> Biotin + Ammonium  (cytosol)
   Genes: SEVCU117_RS06085 or SEVCU117_RS10710 or WP_002456042.1 or SEVCU117_RS07850

6. Biotin-[Acetyl Coenzyme A-Carboxylase] Ligase (BACCL), EC 6.2.1.11, 6.3.4.10, 6.3.4.11, 6.3.4.15, 6.3.4.9
   ATP + Biotin + H+ => Biotinyl-5-AMP + Diphosphate  (cytosol)
   Genes: SEVCU117_RS03225
   Rhea 31118; KEGG R01074; MetaNetX MNXR96208

7. biotin-[acetyl-CoA-carboxylase] ligase, irreversible (BACCLi), EC 6.2.1.11, 6.3.4.9, 6.3.4.10, 6.3.4.11, 6.3.4.15
   Biotinyl-5-AMP + Diphosphate => ATP + Biotin + H+  (cytosol)
   Genes: SEVCU117_RS03225
   MetaNetX MNXR934

8. Holocarboxylase Synthestase (Biotin Protein Ligase) (BTNPL)
   Apocarboxylase (Lys residue) + Biotinyl-5-AMP => AMP + Holocarboxylase (biotin covalent bound to Lys residue of apoC) + H+  (cytosol)
   Genes: SEVCU117_RS03225
   MetaNetX MNXR96332

9. biotin-carboxyl-carrier-protein:carbon-dioxide ligase (ADP-forming) (BTNCLi)
   Holocarboxylase (biotin covalent bound to Lys residue of apoC) + ATP + Bicarbonate => ADP + Carboxybiotin-carboxyl-carrier protein + H+ + phosphate  (cytosol)
   Genes: (SEVCU117_RS00790 and SEVCU117_RS00785 and SEVCU117_RS01080 and unknown gene) or purK

10. Biotinidase (Biotin) (BTND1), EC 3.5.1.12
   Biocytin + H2O => Biotin + L-lysine  (cytosol)
   Genes: SEVCU117_RS10710 or WP_002456042.1 or SEVCU117_RS07850 or SEVCU117_RS06085
   MetaNetX MNXR96331

Genes: 904335.3.892.peg, SEVCU117_RS06085, SEVCU117_RS10710, WP_002456042.1, SEVCU117_RS07850, SEVCU117_RS03225, SEVCU117_RS00790, SEVCU117_RS00785, SEVCU117_RS01080, purK, 904335.3.138.peg, 904335.3.891.peg